MD2 (SystemsBioinformatics/pub-data): Exchange (part 1 of 2)
Organism: Lactiplantibacillus plantarum WCFS1
242 reactions and 222 genes.

1. Zinc transport via ABC system (ZNabc), EC 3.6.3.5
   ATP [cytosol] + H2O [cytosol] + Zinc [extracellular space] → ADP [cytosol] + H+ [cytosol] + Phosphate [cytosol] + Zinc [cytosol]
   Genes: lp_0464 [lp_0464_LLMG_RS12025]

2. CTP synthase  NH3 (CTPS1), EC 6.3.4.2
   ATP + Ammonium + UTP → ADP + CTP + 2 H+ + Phosphate  (cytosol)
   Genes: lp_0481 [lp_0481_LLMG_RS02375]

3. 3-phosphoshikimate 1-carboxyvinyltransferase (PSCVT), EC 2.5.1.19
   Phosphoenolpyruvate + Shikimate 5-phosphate ⇌ 5-O-(1-Carboxyvinyl)-3-phosphoshikimate + Phosphate  (cytosol)
   Genes: lp_2035 [lp_2035_LLMG_RS09640]

4. Chorismate synthase (CHORS), EC 4.2.3.5
   5-O-(1-Carboxyvinyl)-3-phosphoshikimate → Chorismate + Phosphate  (cytosol)
   Genes: lp_2037 [lp_2037_LLMG_RS09680]

5. 1 4 dihydroxy 2 naphthoate octaprenyltransferase (DHNAOT_1)
   1,4-Dihydroxy-2-naphthoate + NAD+ + All-trans-Octaprenyl diphosphate → 2-Demethylmenaquinone 8 + CO2 + NADH + Diphosphate  (cytosol)
   Genes: lp_1135 [lp_1135_LLMG_RS01040]

6. Phosphofructokinase (PFK_2), EC 2.7.1.11, 2.7.1.144, 2.7.1.56
   ATP + D-Tagatose 6-phosphate → ADP + H+ + D-Tagatose 1,6-biphosphate  (cytosol)
   Genes: lp_2096 [lp_2096_LLMG_RS07905]

7. Salicin 6 phosphate glucohydrolase (S6PG), EC 3.2.1.86
   H2O + Salicin 6-phosphate → 2 Hydroxymethyl phenol + D-Glucose 6-phosphate  (cytosol)
   Genes: lp_2777 [lp_2777_LLMG_RS02245]

8. Glucose 6 phosphate isomerase (G6PI), EC 5.1.3.15, 5.3.1.9
   D-Glucose 6-phosphate ⇌ Beta D glucose 6 phosphate  (cytosol)
   Genes: lp_2502 [lp_2502_LLMG_RS12290]

9. Phosphoglucomutase (PGMT), EC 5.4.2.2, 5.4.2.5, 5.4.2.8
   D-Glucose 1-phosphate ⇌ D-Glucose 6-phosphate  (cytosol)
   Genes: lp_0820 [lp_0820_LLMG_RS02290]

10. Glucose 6-phosphate dehydrogenase (G6PDH2r), EC 1.1.1.363, 1.1.1.49
   D-Glucose 6-phosphate + NADP+ ⇌ 6-phospho-D-glucono-1,5-lactone + H+ + NADPH  (cytosol)
   Genes: lp_2681 [lp_2681_LLMG_RS12560]

11. 6-phosphogluconolactonase (PGL), EC 3.1.1.31
   6-phospho-D-glucono-1,5-lactone + H2O → 6-Phospho-D-gluconate + H+  (cytosol)
   Genes: lp_2219 [lp_2219_LLMG_RS12210]

12. Phosphogluconate dehydrogenase (GND), EC 1.1.1.351, 1.1.1.44
   6-Phospho-D-gluconate + NADP+ → CO2 + NADPH + D-Ribulose 5-phosphate  (cytosol)
   Genes: lp_1541 [lp_1541_LLMG_RS03045] or lp_1251 [lp_1251_LLMG_RS12405]

13. Ribulose 5-phosphate 3-epimerase (RPE), EC 5.1.3.1
   D-Ribulose 5-phosphate ⇌ D-Xylulose 5-phosphate  (cytosol)
   Genes: lp_1621 [lp_1621_LLMG_RS11000]

14. Transketolase (TKT1), EC 2.2.1.1
   Alpha-D-Ribose 5-phosphate + D-Xylulose 5-phosphate ⇌ Glyceraldehyde 3-phosphate + Sedoheptulose 7-phosphate  (cytosol)
   Genes: lp_3538 [lp_3538_LLMG_RS04440]

15. Transketolase (TKT2), EC 2.2.1.1
   D-Erythrose 4-phosphate + D-Xylulose 5-phosphate ⇌ D-Fructose 6-phosphate + Glyceraldehyde 3-phosphate  (cytosol)
   Genes: lp_3538 [lp_3538_LLMG_RS04440]

16. Glutamine-fructose-6-phosphate transaminase (GF6PTA), EC 2.6.1.16
   D-Fructose 6-phosphate + L-Glutamine → D-Glucosamine 6-phosphate + L-Glutamate  (cytosol)
   Genes: lp_0822 [lp_0822_LLMG_RS07630]

17. Glucosamine-6-phosphate deaminase (G6PDA), EC 3.5.99.6
   D-Glucosamine 6-phosphate + H2O → D-Fructose 6-phosphate + Ammonium  (cytosol)
   Genes: lp_0226 [lp_0226_LLMG_RS04735]

18. Mannose-6-phosphate isomerase (MAN6PI), EC 5.3.1.8
   D-Mannose 6-phosphate ⇌ D-Fructose 6-phosphate  (cytosol)
   Genes: lp_2384 [lp_2384_LLMG_RS08975]

19. Phosphoglucosamine mutase (PGAMT), EC 5.4.2.10
   D-Glucosamine 1-phosphate ⇌ D-Glucosamine 6-phosphate  (cytosol)
   Genes: lp_0820 [lp_0820_LLMG_RS02290]

20. Tryptophan transaminase (TRPTA), EC 2.6.1.27
   2-Oxoglutarate + L-Tryptophan ⇌ L-Glutamate + Indolepyruvate  (cytosol)
   Genes: lp_1280 [lp_1280_LLMG_RS00370]

21. Glutamate racemase (GLUR), EC 5.1.1.3
   D-Glutamate ⇌ L-Glutamate  (cytosol)
   Genes: lp_2268 [lp_2268_LLMG_RS06010]

22. Acetylornithine transaminase (ACOTA), EC 2.6.1.11
   N2-Acetyl-L-ornithine + 2-Oxoglutarate ⇌ N-Acetyl-L-glutamate 5-semialdehyde + L-Glutamate  (cytosol)
   Genes: lp_0531 [lp_0531_LLMG_RS08825]

23. N-acetyl-g-glutamyl-phosphate reductase (AGPR), EC 1.2.1.38
   N-Acetyl-L-glutamate 5-semialdehyde + NADP+ + Phosphate ⇌ N-Acetyl-L-glutamyl 5-phosphate + H+ + NADPH  (cytosol)
   Genes: lp_0528 [lp_0528_LLMG_RS08835]

24. O-Phospho-4-hydroxy-L-threonine:2-oxoglutarate aminotransferase (OHPBAT), EC 2.6.1.52
   L-Glutamate + 2-Oxo-3-hydroxy-4-phosphobutanoate ⇌ 2-Oxoglutarate + O-Phospho-4-hydroxy-L-threonine  (cytosol)
   Genes: lp_0204 [lp_0204_LLMG_RS02940]

25. Phenylalanine transaminase (PHETA1_copy1), EC 2.6.1.1, 2.6.1.42, 2.6.1.5, 2.6.1.57, 2.6.1.58, 2.6.1.9
   2-Oxoglutarate + L-Phenylalanine ⇌ L-Glutamate + Phenylpyruvate  (cytosol)
   Genes: lp_1739 [lp_1739_LLMG_RS10105] or lp_1280 [lp_1280_LLMG_RS00370]

26. Ornithine transacetylase (ORNTAC_1), EC 2.3.1.35
   N2-Acetyl-L-ornithine + L-Glutamate ⇌ N-Acetyl-L-glutamate + L Ornithine  (cytosol)
   Genes: lp_0529 [lp_0529_LLMG_RS08830]

27. Acetylglutamate kinase (ACGK), EC 2.7.2.8
   N-Acetyl-L-glutamate + ATP → N-Acetyl-L-glutamyl 5-phosphate + ADP  (cytosol)
   Genes: lp_0530 [lp_0530_LLMG_RS08820]

28. Glutamine synthetase (GLNS), EC 6.3.1.2
   ATP + L-Glutamate + Ammonium → ADP + L-Glutamine + H+ + Phosphate  (cytosol)
   Genes: lp_1581 [lp_1581_LLMG_RS12480]

29. CTP synthase (glutamine) (CTPS2), EC 6.3.4.2
   ATP + L-Glutamine + H2O + UTP → ADP + CTP + L-Glutamate + 2 H+ + Phosphate  (cytosol)
   Genes: lp_0481 [lp_0481_LLMG_RS02375]

30. GMP synthase (GMPS2), EC 6.3.5.2
   ATP + L-Glutamine + H2O + Xanthosine 5'-phosphate → AMP + L-Glutamate + GMP + 2 H+ + Diphosphate  (cytosol)
   Genes: lp_0914 [lp_0914_LLMG_RS05125]

31. GMP reductase (GMPR), EC 1.7.1.7
   GMP + 2 H+ + NADPH → IMP + NADP+ + Ammonium  (cytosol)
   Genes: lp_3271 [lp_3271_LLMG_RS07130]

32. IMP cyclohydrolase (IMPC), EC 2.1.2.3, 3.5.4.10
   H2O + IMP ⇌ 5-Formamido-1-(5-phospho-D-ribosyl)imidazole-4-carboxamide  (cytosol)
   Genes: lp_2720 [lp_2720_LLMG_RS05055]

33. IMP dehydrogenase (IMPD), EC 1.1.1.205
   H2O + IMP + NAD+ → H+ + NADH + Xanthosine 5'-phosphate  (cytosol)
   Genes: lp_3194 [lp_3194_LLMG_RS01210]

34. Adenylosuccinate synthase (ADSS), EC 6.3.4.4
   L-Aspartate + GTP + IMP → N6-(1,2-Dicarboxyethyl)-AMP + GDP + 2 H+ + Phosphate  (cytosol)
   Genes: lp_3270 [lp_3270_LLMG_RS11055]

35. Adenylsuccinate lyase (ADSL1r), EC 4.3.2.2
   N6-(1,2-Dicarboxyethyl)-AMP → AMP + Fumarate  (cytosol)
   Genes: lp_3269 [lp_3269_LLMG_RS04040]

36. Fumarate reductase NADH (FRDx)
   Fumarate + H+ + NADH ⇌ NAD+ + Succinate  (cytosol)
   Genes: lp_1113 [lp_1113_LLMG_RS07275]

37. Succinate dehydrogenase (SUCD1), EC 1.3.5.1
   FAD + Succinate ⇌ FADH2 + Fumarate  (cytosol)
   Genes: lp_1424 [lp_1424_LLMG_RS01985]

38. Argininosuccinate lyase (ARGSL), EC 4.3.2.1
   N(omega)-(L-Arginino)succinate ⇌ L-Arginine + Fumarate  (cytosol)
   Genes: lp_0776 [lp_0776_LLMG_RS00755]

39. Guanylate kinase (GMP:ATP) (GK1), EC 2.7.4.8
   ATP + GMP ⇌ ADP + GDP  (cytosol)
   Genes: lp_1612 [lp_1612_LLMG_RS10780]

40. Guanylate kinase  GMPdATP (GK2), EC 2.7.4.8
   DATP + GMP ⇌ DADP + GDP  (cytosol)
   Genes: lp_1612 [lp_1612_LLMG_RS10780]

41. Deoxyadenylate kinase (DADK), EC 2.7.4.11, 2.7.4.13, 2.7.4.3
   ATP + DAMP ⇌ ADP + DADP  (cytosol)
   Genes: lp_1058 [lp_1058_LLMG_RS11835]

42. Imidazole glycerol 3 phosphate synthase (IG3PS_1), EC 2.4.2.-, 4.1.3.-
   L-Glutamine + 5-[(5-phospho-1-deoxyribulos-1-ylamino)methylideneamino]-1-(5-phosphoribosyl)imidazole-4-carboxamide → 5-Amino-1-(5-Phospho-D-ribosyl)imidazole-4-carboxamide + D-erythro-1-(Imidazol-4-yl)glycerol 3-phosphate + L-Glutamate + 2 H+  (cytosol)
   Genes: lp_2554 [lp_2554_LLMG_RS06540] and lp_2557 [lp_2557_LLMG_RS06550]

43. Phosphoribosylformylglycinamidine synthase (PRFGS_1), EC 6.3.5.3
   ATP + N2-Formyl-N1-(5-phospho-D-ribosyl)glycinamide + L-Glutamine + H2O → ADP + 2-(Formamido)-N1-(5-phospho-D-ribosyl)acetamidine + L-Glutamate + 2 H+ + Phosphate  (cytosol)
   Genes: lp_2726 [lp_2726_LLMG_RS04955] and lp_2724 [lp_2724_LLMG_RS04965]

44. Phosphoribosylaminoimidazole synthetase (PRAIS_1), EC 6.3.3.1
   ATP + 2-(Formamido)-N1-(5-phospho-D-ribosyl)acetamidine → ADP + 5-amino-1-(5-phospho-D-ribosyl)imidazole + H+ + Phosphate  (cytosol)
   Genes: lp_2722 [lp_2722_LLMG_RS05020]

45. 4 amino 5 hydroxymethyl 2 methylpyrimidine synthetase (AHMMPS_1)
   5-amino-1-(5-phospho-D-ribosyl)imidazole + H2O → 4-Amino-5-hydroxymethyl-2-methylpyrimidine + Glycolaldehyde + 0.5 O2 + Phosphate  (cytosol)
   Genes: lp_1072 [lp_1072_LLMG_RS07320] or lp_2936 [lp_2936_LLMG_RS01990]

46. Phosphoribosylaminoimidazole carboxylase (AIRCr), EC 4.1.1.21
   5-amino-1-(5-phospho-D-ribosyl)imidazole + CO2 → 5-amino-1-(5-phospho-D-ribosyl)imidazole-4-carboxylate + H+  (cytosol)

47. Phosphoribosylaminoimidazolesuccinocarboxamide synthase (PRASCSi), EC 6.3.2.6
   5-amino-1-(5-phospho-D-ribosyl)imidazole-4-carboxylate + L-Aspartate + ATP ⇌ (S)-2-[5-Amino-1-(5-phospho-D-ribosyl)imidazole-4-carboxamido]succinate + ADP + H+ + Phosphate  (cytosol)
   Genes: lp_2727 [lp_2727_LLMG_RS04950]

48. Adenylosuccinate lyase (ADSL2r), EC 4.3.2.2
   (S)-2-[5-Amino-1-(5-phospho-D-ribosyl)imidazole-4-carboxamido]succinate → 5-Amino-1-(5-Phospho-D-ribosyl)imidazole-4-carboxamide + Fumarate  (cytosol)
   Genes: lp_3269 [lp_3269_LLMG_RS04040]

49. Carbamoyl-phosphate synthase (glutamine-hydrolysing) (CBPS), EC 6.3.5.5
   2 ATP + L-Glutamine + H2O + Bicarbonate → 2 ADP + Carbamoyl phosphate + L-Glutamate + 2 H+ + Phosphate  (cytosol)
   Genes: lp_2701 [lp_2701_LLMG_RS04565] and lp_2700 [lp_2700_LLMG_RS05530]

50. Aspartate carbamoyltransferase (ASPCT), EC 2.1.3.2
   L-Aspartate + Carbamoyl phosphate → N-Carbamoyl-L-aspartate + H+ + Phosphate  (cytosol)
   Genes: lp_2703 [lp_2703_LLMG_RS04560]

51. Dihydroorotase (DHORTS), EC 3.5.2.3
   (S)-Dihydroorotate + H2O ⇌ N-Carbamoyl-L-aspartate + H+  (cytosol)
   Genes: lp_2702 [lp_2702_LLMG_RS07600]

52. Asparagine synthase (glutamine-hydrolysing) (ASNS1), EC 6.3.5.4
   L-Aspartate + ATP + L-Glutamine + H2O → AMP + L-Asparagine + L-Glutamate + H+ + Diphosphate  (cytosol)
   Genes: lp_0980 [lp_0980_LLMG_RS12590]

53. L-asparaginase (ASNN), EC 3.5.1.1, 3.5.1.38, 3.5.5.4
   L-Asparagine + H2O → L-Aspartate + Ammonium  (cytosol)
   Genes: lp_2738 [lp_2738_LLMG_RS09135]

54. Argininosuccinate synthase (ARGSS), EC 6.3.4.5
   L-Aspartate + ATP + L-Citrulline → AMP + N(omega)-(L-Arginino)succinate + H+ + Diphosphate  (cytosol)
   Genes: lp_0775 [lp_0775_LLMG_RS00750]

55. Aspartate kinase (ASPK), EC 2.7.2.4
   L-Aspartate + ATP ⇌ 4-Phospho-L-aspartate + ADP  (cytosol)
   Genes: lp_2308 [lp_2308_LLMG_RS09120]

56. Aspartate-semialdehyde dehydrogenase (ASAD), EC 1.2.1.11
   L-Aspartate 4-semialdehyde + NADP+ + Phosphate ⇌ 4-Phospho-L-aspartate + H+ + NADPH  (cytosol)
   Genes: lp_2570 [lp_2570_LLMG_RS04455]

57. Aspartate racemase (ASPR), EC 5.1.1.13
   D-Aspartate ⇌ L-Aspartate  (cytosol)
   Genes: lp_1523 [lp_1523_LLMG_RS12580]

58. Glutamine phosphoribosyldiphosphate amidotransferase (GLUPRT), EC 2.4.2.14
   L-Glutamine + H2O + 5-Phospho-alpha-D-ribose 1-diphosphate → L-Glutamate + Diphosphate + 5-Phospho-beta-D-ribosylamine  (cytosol)
   Genes: lp_2723 [lp_2723_LLMG_RS04970]

59. Phosphoribosylglycinamide synthase (PRAGSr), EC 6.3.4.13
   ATP + Glycine + 5-Phospho-beta-D-ribosylamine → ADP + N1-(5-Phospho-D-ribosyl)glycinamide + H+ + Phosphate  (cytosol)
   Genes: lp_2719 [lp_2719_LLMG_RS05075]

60. Aromatic amino acid aminotransferase phenylalanine (araphe3)
   Indolepyruvate + L-Phenylalanine ⇌ Phenylpyruvate + L-Tryptophan  (cytosol)
   Genes: lp_1280 [lp_1280_LLMG_RS00370]

61. Aromatic amino acid aminotransferase phenylalanine (araphe2)
   (S)-3-Methyl-2-oxopentanoate + L-Phenylalanine ⇌ L-Isoleucine + Phenylpyruvate  (cytosol)
   Genes: lp_1280 [lp_1280_LLMG_RS00370]

62. Isoleucyl tRNA synthetase (ILETRS_1)
   ATP + L-Isoleucine + TRNA(Ile) → AMP + H+ + L-Isoleucyl-tRNA(Ile) + Diphosphate  (cytosol)
   Genes: lp_2187 [lp_2187_LLMG_RS10255]

63. Aromatic amino acid aminotransferase tryptophan (aratry2)
   (S)-3-Methyl-2-oxopentanoate + L-Tryptophan ⇌ L-Isoleucine + Indolepyruvate  (cytosol)
   Genes: lp_1280 [lp_1280_LLMG_RS00370]

64. L isoleucine reversible transport via proton symport (ILEt2r_copy2)
   H+ [extracellular space] + L-Isoleucine [extracellular space] ⇌ H+ [cytosol] + L-Isoleucine [cytosol]
   Genes: lp_2213 [lp_2213_LLMG_RS03390]

65. Aromatic amino acid aminotransferase tyrosine (aratyr2)
   (S)-3-Methyl-2-oxopentanoate + L-Tyrosine ⇌ 3-(4-Hydroxyphenyl)pyruvate + L-Isoleucine  (cytosol)
   Genes: lp_1280 [lp_1280_LLMG_RS00370]

66. Aromatic amino acid aminotransferase tyrosine (aratyr4)
   Indolepyruvate + L-Tyrosine ⇌ 3-(4-Hydroxyphenyl)pyruvate + L-Tryptophan  (cytosol)
   Genes: lp_1280 [lp_1280_LLMG_RS00370]

67. Aromatic amino acid aminotransferase tyrosine (aratyr3)
   Phenylpyruvate + L-Tyrosine ⇌ 3-(4-Hydroxyphenyl)pyruvate + L-Phenylalanine  (cytosol)
   Genes: lp_1280 [lp_1280_LLMG_RS00370]

68. Aromatic amino acid aminotransferase tyrosine (aratyr1)
   4-Methyl-2-oxopentanoate + L-Tyrosine ⇌ 3-(4-Hydroxyphenyl)pyruvate + L-Leucine  (cytosol)
   Genes: lp_1280 [lp_1280_LLMG_RS00370]

69. Aromatic amino acid aminotransferase phenylalanine (araphe1)
   4-Methyl-2-oxopentanoate + L-Phenylalanine ⇌ L-Leucine + Phenylpyruvate  (cytosol)
   Genes: lp_1280 [lp_1280_LLMG_RS00370]

70. Aromatic amino acid aminotransferase tryptophan (aratry1)
   4-Methyl-2-oxopentanoate + L-Tryptophan ⇌ Indolepyruvate + L-Leucine  (cytosol)
   Genes: lp_1280 [lp_1280_LLMG_RS00370]

71. L leucine reversible transport via proton symport (LEUt2r_copy2)
   H+ [extracellular space] + L-Leucine [extracellular space] ⇌ H+ [cytosol] + L-Leucine [cytosol]
   Genes: lp_2213 [lp_2213_LLMG_RS03390]

72. Phenylalanyl tRNA synthetase (PHETRS_1)
   ATP + L-Phenylalanine + TRNA(Phe) → AMP + H+ + L-Phenylalanyl-tRNA(Phe) + Diphosphate  (cytosol)
   Genes: lp_1558 [lp_1558_LLMG_RS11030] and lp_1559 [lp_1559_LLMG_RS11025]

73. 3,4-Dihydroxy-2-butanone-4-phosphate synthase (DB4PS), EC 4.1.99.12
   D-Ribulose 5-phosphate → 3,4-dihydroxy-2-butanone 4-phosphate + Formate + H+  (cytosol)
   Genes: lp_1437 [lp_1437_LLMG_RS07700]

74. Riboflavin synthase (RBFSa), EC 2.5.1.78, 2.5.1.9
   4-(1-D-Ribitylamino)-5-aminouracil + 3,4-dihydroxy-2-butanone 4-phosphate → 6,7-Dimethyl-8-(1-D-ribityl)lumazine + 2 H2O + Phosphate  (cytosol)
   Genes: lp_1436 [lp_1436_LLMG_RS07705]

75. Riboflavin synthase (RBFSb), EC 2.5.1.9
   2 6,7-Dimethyl-8-(1-D-ribityl)lumazine → 4-(1-D-Ribitylamino)-5-aminouracil + Riboflavin  (cytosol)
   Genes: lp_1438 [lp_1438_LLMG_RS07695]

76. Riboflavin kinase (RBFK), EC 2.7.1.26
   ATP + Riboflavin → ADP + FMN + H+  (cytosol)
   Genes: lp_2031 [lp_2031_LLMG_RS07215]

77. FMN adenylyltransferase (FMNAT), EC 2.7.7.2
   ATP + FMN + H+ → FAD + Diphosphate  (cytosol)
   Genes: lp_2031 [lp_2031_LLMG_RS07215]

78. Homocysteine S-methyltransferase (HCYSMT), EC 2.1.1.-, 2.1.1.10
   S-Adenosyl-L-methionine + L-Homocysteine → S-Adenosyl-L-homocysteine + H+ + L-Methionine  (cytosol)
   Genes: lp_2202 [lp_2202_LLMG_RS08455]

79. Methionyl tRNA synthetase (METTRS_1)
   ATP + L-Methionine + TRNA(Met) → AMP + H+ + L-Methionyl-tRNA (Met) + Diphosphate  (cytosol)
   Genes: lp_0454 [lp_0454_LLMG_RS08860]

80. L-arginine transport via ABC system (ARGabc), EC 3.6.3.21
   L-Arginine [extracellular space] + ATP [cytosol] + H2O [cytosol] → ADP [cytosol] + L-Arginine [cytosol] + H+ [cytosol] + Phosphate [cytosol]
   Genes: lp_2110 [lp_2110_LLMG_RS09915]

81. Diacylglycerol kinase Lactis specific (DAGK_LLA)
   0.01 1 2 diacylglycerol lactis specific + ATP → ADP + H+ + 0.01 Phosphatidic acid Lactis specific  (cytosol)
   Genes: lp_1968 [lp_1968_LLMG_RS07495]

82. Uridylate kinase (dUMP) (URIDK2r), EC 2.7.4.13, 2.7.4.4, 2.7.4.9
   ATP + DUMP → ADP + DUDP  (cytosol)
   Genes: lp_2053 [lp_2053_LLMG_RS11470]

83. Cyclopropane fatty acid synthase n180 (CFAS180)
   Cis Octadec 2 enoyl acyl carrier protein + S-Adenosyl-L-methionine → S-Adenosyl-L-homocysteine + Cyclopropanoyl octadecanoyl acyl carrier protein + H+  (cytosol)
   Genes: lp_1696 [lp_1696_LLMG_RS10800]

84. 1 Acyl glycerol 3 phosphate acyltransferase lactis specific specific (AGAT_LLA)
   0.03 Cis Hexadec 2 enoyl acyl carrier protein + 0.44 Cis Octadec 2 enoyl acyl carrier protein + 0.005 Cis Tetradec 2 enoyl acyl carrier protein + 0.01 1 Acyl sn glycerol 3 phosphate lactis specific + 0.13 Cyclopropanoyl octadecanoyl acyl carrier protein + 0.295 Hexadecanoyl acyl carrier protein + 0.01 Octadecanoyl acyl carrier protein + 0.09 Tetradecanoyl acyl carrier protein → Acyl carrier Protein + 0.01 Phosphatidic acid Lactis specific  (cytosol)
   Genes: lp_2060 [lp_2060_LLMG_RS00635]

85. Malonyl CoAacyl carrier protein S malonyltransferase (MACPMT)
   Acyl carrier Protein + Malonyl CoA → CoA + Malonyl acyl carrier protein  (cytosol)
   Genes: lp_1673 [lp_1673_LLMG_RS08955]

86. Dodecanoyl acyl carrier proteinmalonyl acyl carrier protein C acyltransferase (MCMAT6)
   Dodecanoyl acyl carrier protein + H+ + Malonyl acyl carrier protein → 3 Oxotetradecanoyl acyl carrier protein + Acyl carrier Protein + CO2  (cytosol)
   Genes: lp_1675 [lp_1675_LLMG_RS08945]

87. 3R 3 Hydroxytetradecanoyl acyl carrier proteinNADP oxidoreductase (HTDR6)
   3 Oxotetradecanoyl acyl carrier protein + H+ + NADPH → 3R 3 Hydroxytetradecanoyl acyl carrier protein + NADP+  (cytosol)
   Genes: lp_1674 [lp_1674_LLMG_RS08950]

88. 3R 3 Hydroxypalmitoyl acyl carrier protein hydro lyase (HTDHL6)
   3R 3 Hydroxytetradecanoyl acyl carrier protein → Trans Tetradec 2 enoyl acyl carrier protein + H2O  (cytosol)
   Genes: lp_1670 [lp_1670_LLMG_RS02815]

89. Butyryl acyl carrier proteinmalonyl acyl carrier proteinC acyltransferase decarboxylating (MCMAT2)
   Butyryl acyl carrier protein + H+ + Malonyl acyl carrier protein → 3 Oxohexanoyl acyl carrier protein + Acyl carrier Protein + CO2  (cytosol)
   Genes: lp_1675 [lp_1675_LLMG_RS08945]

90. 3R 3 Hydroxyhexanoyl acyl carrier proteinNADP oxidoreductase (HHYR2)
   3 Oxohexanoyl acyl carrier protein + H+ + NADPH → 3 Hydroxyhexanoyl acp + NADP+  (cytosol)
   Genes: lp_1674 [lp_1674_LLMG_RS08950]

91. 3R 3 Hydroxybutanoyl acyl carrier protein hydro lyase (HHYHL2)
   3 Hydroxyhexanoyl acp → Trans Hex 2 enoyl acp + H2O  (cytosol)
   Genes: lp_1670 [lp_1670_LLMG_RS02815]

92. Hexadecanoyl acyl carrier proteinmalonyl acyl carrier protein C acyltransferase (MCMAT8)
   H+ + Hexadecanoyl acyl carrier protein + Malonyl acyl carrier protein → 3 Oxooctadecanoyl acp + Acyl carrier Protein + CO2  (cytosol)
   Genes: lp_1675 [lp_1675_LLMG_RS08945]

93. 3R 3 Hydroxyoctadecanoyl acyl carrier proteinNADP oxidoreductase (HODR8)
   3 Oxooctadecanoyl acp + H+ + NADPH → 3R 3 Hydroxyoctadecanoyl acyl carrier protein + NADP+  (cytosol)
   Genes: lp_1674 [lp_1674_LLMG_RS08950]

94. 3R 3 Hydroxyoctadecanoyl acyl carrier protein hydro lyase (HODHL8)
   3R 3 Hydroxyoctadecanoyl acyl carrier protein → Trans Octadec 2 enoyl acyl carrier protein + H2O  (cytosol)
   Genes: lp_1670 [lp_1670_LLMG_RS02815]

95. Decanoyl acyl carrier proteinmalonyl acyl carrier protein C acyltransferase (MCMAT5)
   Decanoyl acyl carrier protein + H+ + Malonyl acyl carrier protein → 3 Oxododecanoyl acyl carrier protein + Acyl carrier Protein + CO2  (cytosol)
   Genes: lp_1675 [lp_1675_LLMG_RS08945]

96. 3R 3 Hydroxydodecanoyl acyl carrier proteinNADP oxidoreductase (HDDR5)
   3 Oxododecanoyl acyl carrier protein + H+ + NADPH → 3 Hydroxydodecanoyl acyl carrier protein + NADP+  (cytosol)
   Genes: lp_1674 [lp_1674_LLMG_RS08950]

97. 3R 3 Hydroxybutanoyl acyl carrier protein hydro lyase (HDDHL5)
   3 Hydroxydodecanoyl acyl carrier protein → Trans Dodec 2 enoyl acyl carrier protein + H2O  (cytosol)
   Genes: lp_1670 [lp_1670_LLMG_RS02815]

98. Octanoyl acyl carrier proteinmalonyl acyl carrier protein C acyltransferase decarboxylating (MCMAT4)
   H+ + Malonyl acyl carrier protein + Octanoyl acyl carrier protein → 3 Oxodecanoyl acyl carrier protein + Acyl carrier Protein + CO2  (cytosol)
   Genes: lp_1675 [lp_1675_LLMG_RS08945]

99. 3R 3 Hydroxydecanoyl acyl carrier proteinNADP oxidoreductase (HDER4)
   3 Oxodecanoyl acyl carrier protein + H+ + NADPH → 3R 3 Hydroxydecanoyl acyl carrier protein + NADP+  (cytosol)
   Genes: lp_1674 [lp_1674_LLMG_RS08950]

100. 3R 3 Hydroxybutanoyl acyl carrier protein hydro lyase (HDEHL4)
   3R 3 Hydroxydecanoyl acyl carrier protein → Trans Dec 2 enoyl acyl carrier protein + H2O  (cytosol)
   Genes: lp_1670 [lp_1670_LLMG_RS02815]

101. Hexanoyl acyl carrier proteinmalonyl acyl carrier protein C acyltransferase (MCMAT3)
   H+ + Hexanoyl acyl carrier protein + Malonyl acyl carrier protein → 3 Oxooctanoyl acyl carrier protein + Acyl carrier Protein + CO2  (cytosol)
   Genes: lp_1675 [lp_1675_LLMG_RS08945]

102. 3R 3 Hydroxyoctanoyl acyl carrier proteinNADP oxidoreductase (HOCR3)
   3 Oxooctanoyl acyl carrier protein + H+ + NADPH → 3 Hydroxyoctanoyl acyl carrier protein + NADP+  (cytosol)
   Genes: lp_1674 [lp_1674_LLMG_RS08950]

103. 3R 3 Hydroxybutanoyl acyl carrier protein hydro lyase (HOCHL3)
   3 Hydroxyoctanoyl acyl carrier protein → Trans Oct 2 enoyl acp + H2O  (cytosol)
   Genes: lp_1670 [lp_1670_LLMG_RS02815]

104. Tetradecanoyl acyl carrier proteinmalonyl acyl carrier protein C acyltransferase (MCMAT7)
   H+ + Malonyl acyl carrier protein + Tetradecanoyl acyl carrier protein → 3 Oxohexadecanoyl acp + Acyl carrier Protein + CO2  (cytosol)
   Genes: lp_1675 [lp_1675_LLMG_RS08945]

105. 3R 3 Hydroxypalmitoyl acyl carrier proteinNADP oxidoreductase (HHDR7)
   3 Oxohexadecanoyl acp + H+ + NADPH → 3R 3 Hydroxypalmitoyl acyl carrier protein + NADP+  (cytosol)
   Genes: lp_1674 [lp_1674_LLMG_RS08950]

106. 3R 3 Hydroxypalmitoyl acyl carrier protein hydro lyase (HHDHL7)
   3R 3 Hydroxypalmitoyl acyl carrier protein → Trans Hexadec 2 enoyl acyl carrier protein + H2O  (cytosol)
   Genes: lp_1670 [lp_1670_LLMG_RS02815]

107. Glutamate-5-semialdehyde dehydrogenase (G5SD), EC 1.2.1.41
   L-Glutamate 5-phosphate + H+ + NADPH → L-Glutamate 5-semialdehyde + NADP+ + Phosphate  (cytosol)
   Genes: lp_0017 [lp_0017_LLMG_RS04530]

108. Undecaprenol kinase (reversible) (UDCPKr)
   ATP + Undecaprenol → ADP + H+ + Undecaprenyl phosphate  (cytosol)
   Genes: lp_3407 [lp_3407_LLMG_RS12440]

109. UDP-N-acetylglucosamine:undecaprenylphosphate N-acetylglucosamine -1-phosphate transferase (ACGAMT)
   UDP-N-acetyl-D-glucosamine + Undecaprenyl phosphate → UMP + Undecaprenyl diphospho N-acetyl-glucosamine  (cytosol)
   Genes: lp_0730 [lp_0730_LLMG_RS09905]

110. UMP kinase (UMPK), EC 2.7.4.14, 2.7.4.22, 2.7.4.4
   ATP + UMP → ADP + UDP  (cytosol)
   Genes: lp_2053 [lp_2053_LLMG_RS11470]

111. Acyl carrier protein phosphodiesterase (ACPSc)
   Acyl carrier protein + H2O → Apoprotein + H+ + Pantetheine 4'-phosphate  (cytosol)
   Genes: lp_0955 [lp_0955_LLMG_RS00655]

112. Acyl carrier protein synthase (ACPS2)
   Apoprotein + CoA → Acyl carrier Protein + H+ + Adenosine 3',5'-bisphosphate  (cytosol)
   Genes: lp_1672 [lp_1672_LLMG_RS08960] and lp_0522 [lp_0522_LLMG_RS08575]

113. Homoserine kinase (HSK), EC 2.7.1.39
   ATP + L-Homoserine → ADP + H+ + O-Phospho-L-homoserine  (cytosol)
   Genes: lp_0572 [lp_0572_LLMG_RS06745]

114. Homoserine O-succinyltransferase (HSST), EC 2.3.1.46
   L-Homoserine + Succinyl-CoA → CoA + O-Succinyl-L-homoserine  (cytosol)
   Genes: lp_2537 [lp_2537_LLMG_RS10960]

115. Hydroxymethylglutaryl CoA synthase (HMGCOAS), EC 2.3.3.10
   CoA + H+ + Hydroxymethylglutaryl CoA ⇌ Acetoacetyl-CoA + Acetyl-CoA + H2O  (cytosol)
   Genes: lp_2067 [lp_2067_LLMG_RS04740]

116. Acetyl-CoA carboxylase (ACCOAC), EC 6.4.1.2
   Acetyl-CoA + ATP + Bicarbonate → ADP + H+ + Malonyl CoA + Phosphate  (cytosol)
   Genes: lp_1678 [lp_1678_LLMG_RS08930] and lp_0337 [lp_0337_LLMG_RS09820] and lp_1679 [lp_1679_LLMG_RS08925] and lp_1676 [lp_1676_LLMG_RS08940]

117. Acetyl-CoA ACP transacylase (ACOATA), EC 2.3.1.-, 2.3.1.179, 2.3.1.180, 2.3.1.38, 2.3.1.41, 2.3.1.85, 2.3.1.86
   Acyl carrier protein + Acetyl-CoA ⇌ Acetyl-ACP + CoA  (cytosol)
   Genes: lp_0588 [lp_0588_LLMG_RS08965]

118. Tetrahydrodipicolinate acetyltransferase (APATi), EC 2.3.1.-, 2.3.1.89
   Acetyl-CoA + H2O + 2,3,4,5-Tetrahydrodipicolinate ⇌ N Acetyl L 2 amino 6 oxopimelate + CoA  (cytosol)
   Genes: lp_2264 [lp_2264_LLMG_RS01520]

119. Spermidine acetyltransferase (N8) (SPMDAT2), EC 2.3.1.57, 2.6.1.29
   Acetyl-CoA + Spermidine → CoA + H+ + N8-Acetylspermidine  (cytosol)
   Genes: lp_3252 [lp_3252_LLMG_RS04495]

120. Maltose O-acetyltransferase (MALTATr), EC 2.3.1.79
   Acetyl-CoA + Maltose → Acetyl-maltose + CoA  (cytosol)
   Genes: lp_2861 [lp_2861_LLMG_RS03835]